2-Oxocarboxylic acid metabolism - Aquabacter sp. L1I39
KEGG pathway aqi01210
Organism: Aquabacter sp. L1I39 (Prokaryotes > Bacteria > Alphaproteobacteria > Aquabacter)
Projected from a reference pathway through KEGG orthologs, so not all of it need apply to this organism.
Class: Pathway map

2-Oxocarboxylic acids, also called 2-oxo acids and alpha-keto acids, are the most elementary set of metabolites that includes pyruvate (2-oxopropanoate), 2-oxobutanoate, oxaloacetate (2-oxosuccinate) and 2-oxoglutarate. This diagram illustrates the architecture of chain extension and modification reaction modules for 2-oxocarboxylic acids. The chain extension module RM001 is a tricarboxylic pathway where acetyl-CoA derived carbon is used to extend the chain length by one. The chain modification modules RM002 (including RM032) and RM033, together with a reductive amination step (RC00006 or RC00036), generate basic and branched-chain amino acids, respectively. The modification module RM030 is used in the biosynthesis of glucosinolates, a class of plant secondary metabolites, for conversion to oxime followed by addition of thio-glucose moiety. Furthermore, the chain extension from 2-oxoadipate to 2-oxosuberate is followed by coenzyme B biosynthesis in methonogenic archaea.

Valine/isoleucine biosynthesis, pyruvate => valine / 2-oxobutanoate => isoleucine (module M00019, complete in this genome):
1) Pyruvate => (S)-2-Acetolactate. (S)-2-Acetolactate + CO2 <=> 2 Pyruvate (R00226, EC 2.2.1.6). Catalysed by acetolactate synthase I/II/III large subunit: J5J86_01580, J5J86_08795, J5J86_13625; acetolactate synthase I/III small subunit: ilvN (J5J86_08790).
2) (S)-2-Acetolactate <=> 3-Hydroxy-3-methyl-2-oxobutanoic acid (R05071, EC 1.1.1.86). Catalysed by ketol-acid reductoisomerase: ilvC (J5J86_08785).
3) 3-Hydroxy-3-methyl-2-oxobutanoic acid => (R)-2,3-Dihydroxy-3-methylbutanoate. (R)-2,3-Dihydroxy-3-methylbutanoate + NADP+ <=> 3-Hydroxy-3-methyl-2-oxobutanoic acid + NADPH + H+ (R04440, EC 1.1.1.86). Catalysed by ketol-acid reductoisomerase: ilvC.
Alternative to steps 2-3: (S)-2-Acetolactate => (R)-2,3-Dihydroxy-3-methylbutanoate. (R)-2,3-Dihydroxy-3-methylbutanoate + NADP+ <=> (S)-2-Acetolactate + NADPH + H+ (R04439, EC 1.1.1.86). Catalysed by ketol-acid reductoisomerase: ilvC.
4) (R)-2,3-Dihydroxy-3-methylbutanoate => 3-Methyl-2-oxobutanoic acid. (R)-2,3-Dihydroxy-3-methylbutanoate <=> 3-Methyl-2-oxobutanoic acid + H2O (R04441, EC 4.2.1.9). Catalysed by dihydroxy-acid dehydratase: ilvD (J5J86_20035).
5) 3-Methyl-2-oxobutanoic acid <=> L-Valine. L-Valine + 2-Oxoglutarate <=> 3-Methyl-2-oxobutanoic acid + L-Glutamate (R01214, EC 2.6.1.42). Catalysed by branched-chain amino acid aminotransferase: J5J86_16020, J5J86_17375.
6) New starting compound: 2-Oxobutanoate => (S)-2-Aceto-2-hydroxybutanoate. Pyruvate + 2-Oxobutanoate <=> (S)-2-Aceto-2-hydroxybutanoate + CO2 (R08648, EC 2.2.1.6). Catalysed by acetolactate synthase I/II/III large subunit: J5J86_01580, J5J86_08795, J5J86_13625; acetolactate synthase I/III small subunit: ilvN.
7) (S)-2-Aceto-2-hydroxybutanoate <=> (R)-3-Hydroxy-3-methyl-2-oxopentanoate (R05069, EC 1.1.1.86). Catalysed by ketol-acid reductoisomerase: ilvC.
8) (R)-3-Hydroxy-3-methyl-2-oxopentanoate => (R)-2,3-Dihydroxy-3-methylpentanoate. (R)-2,3-Dihydroxy-3-methylpentanoate + NADP+ <=> (R)-3-Hydroxy-3-methyl-2-oxopentanoate + NADPH + H+ (R05068, EC 1.1.1.86). Catalysed by ketol-acid reductoisomerase: ilvC.
9) (R)-2,3-Dihydroxy-3-methylpentanoate => (S)-3-Methyl-2-oxopentanoic acid. (R)-2,3-Dihydroxy-3-methylpentanoate <=> (S)-3-Methyl-2-oxopentanoic acid + H2O (R05070, EC 4.2.1.9). Catalysed by dihydroxy-acid dehydratase: ilvD.
10) (S)-3-Methyl-2-oxopentanoic acid <=> L-Isoleucine. L-Isoleucine + 2-Oxoglutarate <=> (S)-3-Methyl-2-oxopentanoic acid + L-Glutamate (R02199, EC 2.6.1.42). Catalysed by branched-chain amino acid aminotransferase: J5J86_16020, J5J86_17375.

Citrate cycle, first carbon oxidation, oxaloacetate => 2-oxoglutarate (module M00010, complete in this genome):
1) Oxaloacetate + Acetyl-CoA => Citrate. Citrate + CoA <=> Acetyl-CoA + H2O + Oxaloacetate (R00351, EC 2.3.3.1). Catalysed by citrate synthase: J5J86_22550, gltA (J5J86_23280).
2) Citrate => Isocitrate. Citrate <=> cis-Aconitate + H2O (R01325, EC 4.2.1.3). Catalysed by aconitate hydratase A / 2-methylisocitrate dehydratase: acnA (J5J86_07115). Then: Isocitrate <=> cis-Aconitate + H2O (R01900, EC 4.2.1.3). Catalysed by aconitate hydratase A / 2-methylisocitrate dehydratase: acnA. Alternatively: Citrate <=> Isocitrate (R01324, EC 4.2.1.3). Catalysed by aconitate hydratase A / 2-methylisocitrate dehydratase: acnA.
3) Isocitrate => 2-Oxoglutarate. Isocitrate + NADP+ <=> Oxalosuccinate + NADPH + H+ (R01899, EC 1.1.1.42). Catalysed by isocitrate dehydrogenase: J5J86_12230. Then: Oxalosuccinate <=> 2-Oxoglutarate + CO2 (R00268, EC 1.1.1.42). Catalysed by isocitrate dehydrogenase: J5J86_12230. Alternatively: Isocitrate + NADP+ <=> 2-Oxoglutarate + CO2 + NADPH + H+ (R00267, EC 1.1.1.42). Catalysed by isocitrate dehydrogenase: J5J86_12230.

Ornithine biosynthesis, glutamate => ornithine (module M00028, complete in this genome):
1) L-Glutamate => N-Acetyl-L-glutamate. Acetyl-CoA + L-Glutamate <=> CoA + N-Acetyl-L-glutamate (R00259, EC 2.3.1.1). Catalysed by glutamate N-acetyltransferase / amino-acid N-acetyltransferase: argJ (J5J86_13430).
2) N-Acetyl-L-glutamate => N-Acetyl-L-glutamate 5-phosphate. ATP + N-Acetyl-L-glutamate <=> ADP + N-Acetyl-L-glutamate 5-phosphate (R02649, EC 2.7.2.8). Catalysed by acetylglutamate kinase: argB (J5J86_00290).
3) N-Acetyl-L-glutamate 5-phosphate => N-Acetyl-L-glutamate 5-semialdehyde. N-Acetyl-L-glutamate 5-semialdehyde + Orthophosphate + NADP+ <=> N-Acetyl-L-glutamate 5-phosphate + NADPH + H+ (R03443, EC 1.2.1.38). Catalysed by N-acetyl-gamma-glutamyl-phosphate reductase: J5J86_17205.
4) N-Acetyl-L-glutamate 5-semialdehyde => N-Acetylornithine. N-Acetylornithine + 2-Oxoglutarate <=> N-Acetyl-L-glutamate 5-semialdehyde + L-Glutamate (R02283, EC 2.6.1.11). Catalysed by acetylornithine/N-succinyldiaminopimelate aminotransferase: J5J86_06085.
5) N-Acetylornithine => L-Ornithine. N-Acetylornithine + H2O <=> Acetate + L-Ornithine (R00669, EC 3.5.1.16). Catalysed by acetylornithine deacetylase: J5J86_05080. Alternatively: N-Acetylornithine + L-Glutamate <=> L-Ornithine + N-Acetyl-L-glutamate (R02282, EC 2.3.1.35). Catalysed by glutamate N-acetyltransferase / amino-acid N-acetyltransferase: argJ.

Leucine biosynthesis, 2-oxoisovalerate => 2-oxoisocaproate (module M00432, complete in this genome):
1) 3-Methyl-2-oxobutanoic acid + Acetyl-CoA => alpha-Isopropylmalate. alpha-Isopropylmalate + CoA <=> Acetyl-CoA + 3-Methyl-2-oxobutanoic acid + H2O (R01213, EC 2.3.3.13). Catalysed by 2-isopropylmalate synthase: J5J86_09540, J5J86_16270.
2) alpha-Isopropylmalate => (2R,3S)-3-Isopropylmalate. alpha-Isopropylmalate <=> 2-Isopropylmaleate + H2O (R03968, EC 4.2.1.33). Catalysed by 3-isopropylmalate/(R)-2-methylmalate dehydratase large subunit: leuC (J5J86_03120), leuC (J5J86_11675); 3-isopropylmalate/(R)-2-methylmalate dehydratase small subunit: leuD (J5J86_03095), leuD (J5J86_11670). Then: (2R,3S)-3-Isopropylmalate <=> 2-Isopropylmaleate + H2O (R04001, EC 4.2.1.33). Catalysed by 3-isopropylmalate/(R)-2-methylmalate dehydratase large subunit: leuC; 3-isopropylmalate/(R)-2-methylmalate dehydratase small subunit: leuD.
3) (2R,3S)-3-Isopropylmalate => 4-Methyl-2-oxopentanoate. (2R,3S)-3-Isopropylmalate + NAD+ <=> (2S)-2-Isopropyl-3-oxosuccinate + NADH + H+ (R04426, EC 1.1.1.85). Catalysed by 3-isopropylmalate dehydrogenase: leuB (J5J86_13385). Then: 4-Methyl-2-oxopentanoate + CO2 <=> (2S)-2-Isopropyl-3-oxosuccinate (R01652). Non-enzymatic.

Isoleucine biosynthesis, pyruvate => 2-oxobutanoate (module M00535, partly present):
1) Pyruvate => (R)-2-Methylmalate. Reaction R07399. No gene is listed for this step.
2) (R)-2-Methylmalate => 2-Methylmaleate. (R)-2-Methylmalate <=> 2-Methylmaleate + H2O (R03896, EC 4.2.1.35). Catalysed by 3-isopropylmalate/(R)-2-methylmalate dehydratase large subunit: leuC; 3-isopropylmalate/(R)-2-methylmalate dehydratase small subunit: leuD.
3) 2-Methylmaleate => D-erythro-3-Methylmalate. 2-Methylmaleate + H2O <=> D-erythro-3-Methylmalate (R03898, EC 4.2.1.35). Catalysed by 3-isopropylmalate/(R)-2-methylmalate dehydratase large subunit: leuC; 3-isopropylmalate/(R)-2-methylmalate dehydratase small subunit: leuD.
4) D-erythro-3-Methylmalate => 2-Oxobutanoate. 2-Oxobutanoate + CO2 + NADH + H+ <=> D-erythro-3-Methylmalate + NAD+ (R00994, EC 1.1.1.85). Catalysed by 3-isopropylmalate dehydrogenase: leuB.

Further reactions:
L-Aspartate => 4-Phospho-L-aspartate. ATP + L-Aspartate <=> ADP + 4-Phospho-L-aspartate (R00480, EC 2.7.2.4). Catalysed by aspartate kinase: J5J86_19110.
4-Phospho-L-aspartate => L-Aspartate 4-semialdehyde. L-Aspartate 4-semialdehyde + Orthophosphate + NADP+ <=> 4-Phospho-L-aspartate + NADPH + H+ (R02291, EC 1.2.1.11). Catalysed by aspartate-semialdehyde dehydrogenase: J5J86_21080.
Links 2-Oxoglutarate + L-Phenylalanine and L-Glutamate + Phenylpyruvate. L-Phenylalanine + 2-Oxoglutarate <=> Phenylpyruvate + L-Glutamate (R00694, EC 2.6.1.1). Catalysed by aspartate aminotransferase: J5J86_15280, J5J86_23795.
Links 2-Oxoglutarate + L-Tyrosine and L-Glutamate + 3-(4-Hydroxyphenyl)pyruvate. L-Tyrosine + 2-Oxoglutarate <=> 3-(4-Hydroxyphenyl)pyruvate + L-Glutamate (R00734, EC 2.6.1.1). Catalysed by aspartate aminotransferase: J5J86_15280, J5J86_23795.
2-Oxoglutarate => Succinyl-CoA. 2-Oxoglutarate + CoA + NAD+ <=> Succinyl-CoA + CO2 + NADH + H+ (R08549, EC 1.2.1.105). Catalysed by 2-oxoglutarate dehydrogenase E1 component: J5J86_11405; dihydrolipoyl dehydrogenase: J5J86_11385, lpdA (J5J86_15895); 2-oxoglutarate dehydrogenase E2 component (dihydrolipoamide succinyltransferase): odhB (J5J86_11395).
2-Oxoadipate => Glutaryl-CoA. 2-Oxoadipate + CoA + NAD+ <=> Glutaryl-CoA + CO2 + NADH + H+ (R01933, EC 1.2.1.-). Catalysed by dihydrolipoyl dehydrogenase: J5J86_11385, lpdA; 2-oxoglutarate dehydrogenase E2 component (dihydrolipoamide succinyltransferase): odhB.
Pyruvate => Acetyl-CoA. Pyruvate + CoA + NAD+ <=> Acetyl-CoA + CO2 + NADH + H+ (R00209, EC 1.2.1.104). Catalysed by pyruvate dehydrogenase E1 component subunit alpha: pdhA (J5J86_15870); pyruvate dehydrogenase E1 component subunit beta: J5J86_15880; pyruvate dehydrogenase E1 component: J5J86_05900; dihydrolipoyl dehydrogenase: J5J86_11385, lpdA; pyruvate dehydrogenase E2 component (dihydrolipoyllysine-residue acetyltransferase): J5J86_10155, J5J86_15885.
3-Methyl-2-oxobutanoic acid => 2-Methylpropanoyl-CoA. 3-Methyl-2-oxobutanoic acid + CoA + NAD+ <=> 2-Methylpropanoyl-CoA + CO2 + NADH + H+ (R01210, EC 1.2.1.25). Catalysed by dihydrolipoyl dehydrogenase: J5J86_11385, lpdA.
2-Oxobutanoate <=> (S)-2-Aminobutanoate. (S)-2-Aminobutanoate + 2-Oxoglutarate <=> 2-Oxobutanoate + L-Glutamate (R10991, EC 2.6.1.42). Catalysed by branched-chain amino acid aminotransferase: J5J86_16020, J5J86_17375.
(S)-3-Methyl-2-oxopentanoic acid => (S)-2-Methylbutanoyl-CoA. (S)-3-Methyl-2-oxopentanoic acid + CoA + NAD+ <=> (S)-2-Methylbutanoyl-CoA + CO2 + NADH + H+ (R03171, EC 1.2.1.25). Catalysed by dihydrolipoyl dehydrogenase: J5J86_11385, lpdA.
Oxaloacetate <=> L-Aspartate. L-Aspartate + 2-Oxoglutarate <=> Oxaloacetate + L-Glutamate (R00355, EC 2.6.1.1). Catalysed by aspartate aminotransferase: J5J86_15280, J5J86_23795.
alpha-Isopropylmalate => (2R,3S)-3-Isopropylmalate. (2R,3S)-3-Isopropylmalate <=> alpha-Isopropylmalate (R10170, EC 4.2.1.33). Catalysed by 3-isopropylmalate/(R)-2-methylmalate dehydratase large subunit: leuC; 3-isopropylmalate/(R)-2-methylmalate dehydratase small subunit: leuD.
(2R,3S)-3-Isopropylmalate => 4-Methyl-2-oxopentanoate. (2R,3S)-3-Isopropylmalate + NAD+ <=> 4-Methyl-2-oxopentanoate + CO2 + NADH + H+ (R10052, EC 1.1.1.85). Catalysed by 3-isopropylmalate dehydrogenase: leuB.
4-Methyl-2-oxopentanoate <=> L-Leucine. L-Leucine + 2-Oxoglutarate <=> 4-Methyl-2-oxopentanoate + L-Glutamate (R01090, EC 2.6.1.42). Catalysed by branched-chain amino acid aminotransferase: J5J86_16020, J5J86_17375.
4-Methyl-2-oxopentanoate => 3-Methylbutanoyl-CoA. 4-Methyl-2-oxopentanoate + CoA + NAD+ <=> 3-Methylbutanoyl-CoA + CO2 + NADH + H+ (R01651, EC 1.2.1.25). Catalysed by dihydrolipoyl dehydrogenase: J5J86_11385, lpdA.
2-(2'-Methylthio)ethylmalic acid <=> 3-(2'-Methylthio)ethylmalic acid (R08620, EC 4.2.1.170). Catalysed by 3-isopropylmalate/(R)-2-methylmalate dehydratase large subunit: leuC.
Links 2-Oxo-5-methylthiopentanoic acid and Homomethionine. 2-Oxo-5-methylthiopentanoic acid + L-Amino acid <=> Homomethionine + 2-Oxo acid (R08622, EC 2.6.1.-). Catalysed by branched-chain amino acid aminotransferase: J5J86_16020, J5J86_17375.
2-(3'-Methylthio)propylmalic acid <=> 3-(3'-Methylthio)propylmalic acid (R08624, EC 4.2.1.170). Catalysed by 3-isopropylmalate/(R)-2-methylmalate dehydratase large subunit: leuC.
Links 2-Oxo-6-methylthiohexanoic acid and Dihomomethionine. 2-Oxo-6-methylthiohexanoic acid + L-Amino acid <=> Dihomomethionine + 2-Oxo acid (R08626, EC 2.6.1.-). Catalysed by branched-chain amino acid aminotransferase: J5J86_16020, J5J86_17375.
2-(4'-Methylthio)butylmalic acid <=> 3-(4'-Methylthio)butylmalic acid (R08628, EC 4.2.1.170). Catalysed by 3-isopropylmalate/(R)-2-methylmalate dehydratase large subunit: leuC.
2-(5'-Methylthio)pentylmalic acid <=> 3-(5'-Methylthio)pentylmalic acid (R08634, EC 4.2.1.170). Catalysed by 3-isopropylmalate/(R)-2-methylmalate dehydratase large subunit: leuC.
2-(6'-Methylthio)hexylmalic acid <=> 3-(6'-Methylthio)hexylmalic acid (R08641, EC 4.2.1.170). Catalysed by 3-isopropylmalate/(R)-2-methylmalate dehydratase large subunit: leuC.
2-(7'-Methylthio)heptylmalic acid <=> 3-(7'-Methylthio)heptylmalic acid (R08645, EC 4.2.1.170). Catalysed by 3-isopropylmalate/(R)-2-methylmalate dehydratase large subunit: leuC.

Modules complete in this genome:
Valine/isoleucine biosynthesis, pyruvate => valine / 2-oxobutanoate => isoleucine (M00019)
Ornithine biosynthesis, glutamate => ornithine (M00028)
Citrate cycle, first carbon oxidation, oxaloacetate => 2-oxoglutarate (M00010)
Citrate cycle, second carbon oxidation, 2-oxoglutarate => oxaloacetate (M00011)
Leucine biosynthesis, 2-oxoisovalerate => 2-oxoisocaproate (M00432)
Pyruvate oxidation, pyruvate => acetyl-CoA (M00307)
